# Cardiolipin Biosynthesis CL(14:1(11Z)/14:1(11Z)/18:1(11Z)/20:1(13Z)) (PW009460)

Organism: Saccharomyces cerevisiae S288C
Source: YMDB

## Reactions of these enzymes among the pathway's metabolites
1. PA(14:1(11Z)/14:1(11Z)) + Hydrogen Ion + Cytidine triphosphate => Pyrophosphate + CDP-DG(14:1(11Z)/14:1(11Z)); enzyme: Phosphatidate cytidylyltransferase (CDS1), Phosphatidate cytidylyltransferase, mitochondrial (TAM41)
2. CDP-DG(14:1(11Z)/14:1(11Z)) + Glycerol 3-phosphate => PGP(16:0/16:0) + Hydrogen Ion + Cytidine monophosphate; enzyme: CDP-diacylglycerol--glycerol-3-phosphate 3-phosphatidyltransferase (PGS1)
3. PGP(16:0/16:0) + water => phosphate + PG(16:0/16:0); enzyme: Phosphatidylglycerophosphatase GEP4, mitochondrial (GEP4)
4. PG(16:0/16:0) + CDP-DG(18:1(11Z)/20:1(13Z)) => Cytidine monophosphate + Hydrogen Ion + CL(14:1(11Z)/14:1(11Z)/18:1(11Z)/20:1(13Z)); enzyme: Cardiolipin synthase (CRD1)
5. CL(14:1(11Z)/14:1(11Z)/18:1(11Z)/20:1(13Z)) => 1-MLCL(0:0/16:0/16:0/16:0); enzyme: Cld1p (N1P9W4)
6. 2-MLCL(16:0/16:0/16:0/0:0) => CL(14:1(11Z)/14:1(11Z)/18:1(11Z)/20:1(13Z)); enzyme: Taz1p (N1NWI7)

## Proteins
Probable 1-acyl-sn-glycerol-3-phosphate acyltransferase (SLC1, YDL052C, P33333); Glycerol-3-phosphate O-acyltransferase 1 (GPT1, YBL011W, P32784); Glycerol-3-phosphate O-acyltransferase 2 (GPT2, YKR067W, P36148); Lysophospholipid acyltransferase (ALE1, YOR175C, Q08548); CDP-diacylglycerol--glycerol-3-phosphate 3-phosphatidyltransferase (PGS1, YCL004W, P25578); Phosphatidate cytidylyltransferase (CDS1, YBR029C, P38221); Cardiolipin synthase (CRD1, YDL142C, Q07560); Lipase 5 (TGL5, YOR081C, Q12043); Lipase 4 (TGL4, YKR089C, P36165); Phosphatidylglycerophosphatase GEP4, mitochondrial (GEP4, YHR100C, P38812); Taz1p (N1NWI7); Cld1p (N1P9W4); Mitochondrial distribution and morphology protein 35 (MDM35, YKL053C-A, O60200); Mitochondrial distribution and morphology protein 10 (MDM10, YAL010C, P18409); Maintenance of mitochondrial morphology protein 1 (MMM1, YLL006W, P41800); Mitochondrial distribution and morphology protein 34 (MDM34, YGL219C, P53083); Phosphatidate cytidylyltransferase, mitochondrial (TAM41, YGR046W, P53230); Protein UPS1, mitochondrial (UPS1, YLR193C, Q05776); Lysophosphatidic acid:oleoyl-CoA acyltransferase 1 (LOA1, YPR139C, Q06508); Mitochondrial distribution and morphology protein 12 (MDM12, YOL009C, Q92328)

## Metabolites
Coenzyme A; Glycerol 3-phosphate; Pyrophosphate; LPA(16:0/0:0); Cytidine triphosphate; Palmityl-CoA; Dihydroxyacetone phosphate; Cytidine monophosphate; NADPH; NADP; hexadec-2-enoyl-CoA; palmitoyl-CoA; hydron; water; phosphate; PA(16:0/16:1(9Z)); CL(14:1(11Z)/14:1(11Z)/18:1(11Z)/20:1(13Z)); 1-MLCL(0:0/16:0/16:0/16:0); 2-MLCL(16:0/16:0/16:0/0:0); CDP-DG(14:1(11Z)/14:1(11Z)); CDP-DG(18:1(11Z)/20:1(13Z)); PA(14:1(11Z)/14:1(11Z)); PGP(16:0/16:0); PG(16:0/16:0); Glycerone phosphate